Pathway: 2-Oxocarboxylic acid metabolism - Thauera sinica
KEGG pathway thk01210
Organism: Thauera sinica (Prokaryotes > Bacteria > Betaproteobacteria > Thauera)
Genes are placed on KEGG's reference pathway by orthology. The organism may not use every step.
Class: Pathway map

Valine/isoleucine biosynthesis, pyruvate => valine / 2-oxobutanoate => isoleucine (module M00019, complete in this genome):
1. Pyruvate => (S)-2-Acetolactate. (S)-2-Acetolactate + CO2 <=> 2 Pyruvate (R00226, EC 2.2.1.6). Catalysed by acetolactate synthase I/II/III large subunit: ilvB (CCZ27_03820), ilvB (CCZ27_04355), CCZ27_21695; acetolactate synthase I/III small subunit: CCZ27_03815, CCZ27_04360.
2. (S)-2-Acetolactate <=> 3-Hydroxy-3-methyl-2-oxobutanoic acid (R05071, EC 1.1.1.86). Catalysed by ketol-acid reductoisomerase: CCZ27_03810.
3. 3-Hydroxy-3-methyl-2-oxobutanoic acid => (R)-2,3-Dihydroxy-3-methylbutanoate. (R)-2,3-Dihydroxy-3-methylbutanoate + NADP+ <=> 3-Hydroxy-3-methyl-2-oxobutanoic acid + NADPH + H+ (R04440, EC 1.1.1.86). Catalysed by ketol-acid reductoisomerase: CCZ27_03810.
- Alternative to steps 2-3: (S)-2-Acetolactate => (R)-2,3-Dihydroxy-3-methylbutanoate. (R)-2,3-Dihydroxy-3-methylbutanoate + NADP+ <=> (S)-2-Acetolactate + NADPH + H+ (R04439, EC 1.1.1.86). Catalysed by ketol-acid reductoisomerase: CCZ27_03810.
4. (R)-2,3-Dihydroxy-3-methylbutanoate => 3-Methyl-2-oxobutanoic acid. (R)-2,3-Dihydroxy-3-methylbutanoate <=> 3-Methyl-2-oxobutanoic acid + H2O (R04441, EC 4.2.1.9). Catalysed by dihydroxy-acid dehydratase: CCZ27_14940.
5. 3-Methyl-2-oxobutanoic acid <=> L-Valine. L-Valine + 2-Oxoglutarate <=> 3-Methyl-2-oxobutanoic acid + L-Glutamate (R01214, EC 2.6.1.42). Catalysed by branched-chain amino acid aminotransferase: CCZ27_13565.
6. New starting compound: 2-Oxobutanoate => (S)-2-Aceto-2-hydroxybutanoate. Pyruvate + 2-Oxobutanoate <=> (S)-2-Aceto-2-hydroxybutanoate + CO2 (R08648, EC 2.2.1.6). Catalysed by acetolactate synthase I/II/III large subunit: ilvB, CCZ27_21695; acetolactate synthase I/III small subunit: CCZ27_03815, CCZ27_04360.
7. (S)-2-Aceto-2-hydroxybutanoate <=> (R)-3-Hydroxy-3-methyl-2-oxopentanoate (R05069, EC 1.1.1.86). Catalysed by ketol-acid reductoisomerase: CCZ27_03810.
8. (R)-3-Hydroxy-3-methyl-2-oxopentanoate => (R)-2,3-Dihydroxy-3-methylpentanoate. (R)-2,3-Dihydroxy-3-methylpentanoate + NADP+ <=> (R)-3-Hydroxy-3-methyl-2-oxopentanoate + NADPH + H+ (R05068, EC 1.1.1.86). Catalysed by ketol-acid reductoisomerase: CCZ27_03810.
9. (R)-2,3-Dihydroxy-3-methylpentanoate => (S)-3-Methyl-2-oxopentanoic acid. (R)-2,3-Dihydroxy-3-methylpentanoate <=> (S)-3-Methyl-2-oxopentanoic acid + H2O (R05070, EC 4.2.1.9). Catalysed by dihydroxy-acid dehydratase: CCZ27_14940.
10. (S)-3-Methyl-2-oxopentanoic acid <=> L-Isoleucine. L-Isoleucine + 2-Oxoglutarate <=> (S)-3-Methyl-2-oxopentanoic acid + L-Glutamate (R02199, EC 2.6.1.42). Catalysed by branched-chain amino acid aminotransferase: CCZ27_13565.

Citrate cycle, first carbon oxidation, oxaloacetate => 2-oxoglutarate (module M00010, complete in this genome):
1. Oxaloacetate + Acetyl-CoA => Citrate. Citrate + CoA <=> Acetyl-CoA + H2O + Oxaloacetate (R00351, EC 2.3.3.1, 2.3.3.5). Catalysed by citrate synthase: gltA (CCZ27_06455); 2-methylcitrate synthase: CCZ27_07415.
2. Citrate => Isocitrate. Citrate <=> cis-Aconitate + H2O (R01325, EC 4.2.1.3). Catalysed by aconitate hydratase 2 / 2-methylisocitrate dehydratase: acnB (CCZ27_06350); aconitate hydratase A / 2-methylisocitrate dehydratase: acnA (CCZ27_09670). Then: Isocitrate <=> cis-Aconitate + H2O (R01900, EC 4.2.1.3). Catalysed by aconitate hydratase 2 / 2-methylisocitrate dehydratase: acnB; aconitate hydratase A / 2-methylisocitrate dehydratase: acnA. Alternatively: Citrate <=> Isocitrate (R01324, EC 4.2.1.3). Catalysed by aconitate hydratase 2 / 2-methylisocitrate dehydratase: acnB; aconitate hydratase A / 2-methylisocitrate dehydratase: acnA.
3. Isocitrate => 2-Oxoglutarate. Isocitrate + NADP+ <=> Oxalosuccinate + NADPH + H+ (R01899, EC 1.1.1.42). Catalysed by isocitrate dehydrogenase: CCZ27_12995, CCZ27_20240. Then: Oxalosuccinate <=> 2-Oxoglutarate + CO2 (R00268, EC 1.1.1.42). Catalysed by isocitrate dehydrogenase: CCZ27_12995, CCZ27_20240. Alternatively: Isocitrate + NADP+ <=> 2-Oxoglutarate + CO2 + NADPH + H+ (R00267, EC 1.1.1.42). Catalysed by isocitrate dehydrogenase: CCZ27_12995, CCZ27_20240.

Ornithine biosynthesis, glutamate => ornithine (module M00028, complete in this genome):
1. L-Glutamate => N-Acetyl-L-glutamate. Acetyl-CoA + L-Glutamate <=> CoA + N-Acetyl-L-glutamate (R00259, EC 2.3.1.1). Catalysed by glutamate N-acetyltransferase / amino-acid N-acetyltransferase: CCZ27_02065; amino-acid N-acetyltransferase: CCZ27_13805.
2. N-Acetyl-L-glutamate => N-Acetyl-L-glutamate 5-phosphate. ATP + N-Acetyl-L-glutamate <=> ADP + N-Acetyl-L-glutamate 5-phosphate (R02649, EC 2.7.2.8). Catalysed by acetylglutamate kinase: argB (CCZ27_13975).
3. N-Acetyl-L-glutamate 5-phosphate => N-Acetyl-L-glutamate 5-semialdehyde. N-Acetyl-L-glutamate 5-semialdehyde + Orthophosphate + NADP+ <=> N-Acetyl-L-glutamate 5-phosphate + NADPH + H+ (R03443, EC 1.2.1.38). Catalysed by N-acetyl-gamma-glutamyl-phosphate reductase: CCZ27_13150.
4. N-Acetyl-L-glutamate 5-semialdehyde => N-Acetylornithine. N-Acetylornithine + 2-Oxoglutarate <=> N-Acetyl-L-glutamate 5-semialdehyde + L-Glutamate (R02283, EC 2.6.1.11). Catalysed by acetylornithine/N-succinyldiaminopimelate aminotransferase: CCZ27_11160.
5. N-Acetylornithine => L-Ornithine. N-Acetylornithine + L-Glutamate <=> L-Ornithine + N-Acetyl-L-glutamate (R02282, EC 2.3.1.35). Catalysed by glutamate N-acetyltransferase / amino-acid N-acetyltransferase: CCZ27_02065.

Leucine biosynthesis, 2-oxoisovalerate => 2-oxoisocaproate (module M00432, complete in this genome):
1. 3-Methyl-2-oxobutanoic acid + Acetyl-CoA => alpha-Isopropylmalate. alpha-Isopropylmalate + CoA <=> Acetyl-CoA + 3-Methyl-2-oxobutanoic acid + H2O (R01213, EC 2.3.3.13). Catalysed by 2-isopropylmalate synthase: CCZ27_03800, leuA (CCZ27_21010).
2. alpha-Isopropylmalate => (2R,3S)-3-Isopropylmalate. alpha-Isopropylmalate <=> 2-Isopropylmaleate + H2O (R03968, EC 4.2.1.33). Catalysed by 3-isopropylmalate/(R)-2-methylmalate dehydratase large subunit: leuC (CCZ27_04380); 3-isopropylmalate/(R)-2-methylmalate dehydratase small subunit: leuD (CCZ27_04390). Then: (2R,3S)-3-Isopropylmalate <=> 2-Isopropylmaleate + H2O (R04001, EC 4.2.1.33). Catalysed by 3-isopropylmalate/(R)-2-methylmalate dehydratase large subunit: leuC; 3-isopropylmalate/(R)-2-methylmalate dehydratase small subunit: leuD.
3. (2R,3S)-3-Isopropylmalate => 4-Methyl-2-oxopentanoate. (2R,3S)-3-Isopropylmalate + NAD+ <=> (2S)-2-Isopropyl-3-oxosuccinate + NADH + H+ (R04426, EC 1.1.1.85). Catalysed by 3-isopropylmalate dehydrogenase: leuB (CCZ27_04395). Then: 4-Methyl-2-oxopentanoate + CO2 <=> (2S)-2-Isopropyl-3-oxosuccinate (R01652). Non-enzymatic.

Pyruvate oxidation, pyruvate => acetyl-CoA (module M00307, complete in this genome):
1. Pyruvate + Thiamin diphosphate => 2-(alpha-Hydroxyethyl)thiamine diphosphate. Pyruvate + Thiamin diphosphate <=> 2-(alpha-Hydroxyethyl)thiamine diphosphate + CO2 (R00014, EC 1.2.4.1, 2.2.1.6). Catalysed by pyruvate dehydrogenase E1 component: aceE (CCZ27_12010); acetolactate synthase I/II/III large subunit: ilvB, CCZ27_21695; acetolactate synthase I/III small subunit: CCZ27_03815, CCZ27_04360.
2. 2-(alpha-Hydroxyethyl)thiamine diphosphate + Enzyme N6-(lipoyl)lysine <=> [Dihydrolipoyllysine-residue acetyltransferase] S-acetyldihydrolipoyllysine + Thiamin diphosphate (R03270, EC 1.2.4.1). Catalysed by pyruvate dehydrogenase E1 component: aceE.
3. [Dihydrolipoyllysine-residue acetyltransferase] S-acetyldihydrolipoyllysine => Acetyl-CoA + Enzyme N6-(dihydrolipoyl)lysine. Acetyl-CoA + Enzyme N6-(dihydrolipoyl)lysine <=> CoA + [Dihydrolipoyllysine-residue acetyltransferase] S-acetyldihydrolipoyllysine (R02569, EC 2.3.1.12). Catalysed by pyruvate dehydrogenase E2 component (dihydrolipoyllysine-residue acetyltransferase): aceF (CCZ27_12015).
- Alternative to steps 1-3: Pyruvate => Acetyl-CoA. Pyruvate + CoA + NAD+ <=> Acetyl-CoA + CO2 + NADH + H+ (R00209, EC 1.2.1.104). Catalysed by pyruvate dehydrogenase E1 component: aceE; dihydrolipoyl dehydrogenase: lpdA (CCZ27_06470), lpdA (CCZ27_12020), CCZ27_18725; pyruvate dehydrogenase E2 component (dihydrolipoyllysine-residue acetyltransferase): aceF. Alternatively: 2 Reduced ferredoxin + Acetyl-CoA + CO2 + 2 H+ <=> 2 Oxidized ferredoxin + Pyruvate + CoA (R01196, EC 1.2.7.1). Catalysed by pyruvate-ferredoxin/flavodoxin oxidoreductase: nifJ (CCZ27_20920). Alternatively: Pyruvate + CoA + Oxidized flavodoxin <=> Acetyl-CoA + CO2 + Reduced flavodoxin (R10866, EC 1.2.8.1). Catalysed by pyruvate-ferredoxin/flavodoxin oxidoreductase: nifJ.
4. Enzyme N6-(dihydrolipoyl)lysine => Enzyme N6-(lipoyl)lysine. Enzyme N6-(dihydrolipoyl)lysine + NAD+ <=> Enzyme N6-(lipoyl)lysine + NADH + H+ (R07618, EC 1.8.1.4). Catalysed by dihydrolipoyl dehydrogenase: lpdA, CCZ27_18725.

Ectoine biosynthesis, aspartate => ectoine (module M00033, partly present):
1. L-Aspartate => 4-Phospho-L-aspartate. ATP + L-Aspartate <=> ADP + 4-Phospho-L-aspartate (R00480, EC 2.7.2.4). Catalysed by aspartate kinase: CCZ27_04050.
2. 4-Phospho-L-aspartate => L-Aspartate 4-semialdehyde. L-Aspartate 4-semialdehyde + Orthophosphate + NADP+ <=> 4-Phospho-L-aspartate + NADPH + H+ (R02291, EC 1.2.1.11). Catalysed by aspartate-semialdehyde dehydrogenase: asd (CCZ27_04400).
3. L-Aspartate 4-semialdehyde => L-2,4-Diaminobutanoate. L-Glutamate + L-Aspartate 4-semialdehyde <=> 2-Oxoglutarate + L-2,4-Diaminobutanoate (R06977, EC 2.6.1.76). Catalysed by diaminobutyrate-2-oxoglutarate transaminase: CCZ27_04205, CCZ27_04215.
4. L-2,4-Diaminobutanoate => N(gamma)-Acetyldiaminobutyrate. Reaction R06978. No gene is listed for this step.
5. N(gamma)-Acetyldiaminobutyrate => Ectoine. Reaction R06979. No gene is listed for this step.

Isoleucine biosynthesis, pyruvate => 2-oxobutanoate (module M00535, partly present):
1. Pyruvate => (R)-2-Methylmalate. Reaction R07399. No gene is listed for this step.
2. (R)-2-Methylmalate => 2-Methylmaleate. (R)-2-Methylmalate <=> 2-Methylmaleate + H2O (R03896, EC 4.2.1.35). Catalysed by 3-isopropylmalate/(R)-2-methylmalate dehydratase large subunit: leuC; 3-isopropylmalate/(R)-2-methylmalate dehydratase small subunit: leuD.
3. 2-Methylmaleate => D-erythro-3-Methylmalate. 2-Methylmaleate + H2O <=> D-erythro-3-Methylmalate (R03898, EC 4.2.1.35). Catalysed by 3-isopropylmalate/(R)-2-methylmalate dehydratase large subunit: leuC; 3-isopropylmalate/(R)-2-methylmalate dehydratase small subunit: leuD.
4. D-erythro-3-Methylmalate => 2-Oxobutanoate. 2-Oxobutanoate + CO2 + NADH + H+ <=> D-erythro-3-Methylmalate + NAD+ (R00994, EC 1.1.1.85). Catalysed by 3-isopropylmalate dehydrogenase: leuB.

Further reactions:
- 2-Oxoglutarate <=> L-Glutamate. L-Alanine + 2-Oxoglutarate <=> Pyruvate + L-Glutamate (R00258, EC 2.6.1.2). Catalysed by alanine-synthesizing transaminase: CCZ27_06975.
- 2-Oxoglutarate => Succinyl-CoA. 2-Oxoglutarate + CoA + NAD+ <=> Succinyl-CoA + CO2 + NADH + H+ (R08549, EC 1.2.1.105). Catalysed by 2-oxoglutarate dehydrogenase E1 component: CCZ27_06460; dihydrolipoyl dehydrogenase: lpdA, CCZ27_18725; 2-oxoglutarate dehydrogenase E2 component (dihydrolipoamide succinyltransferase): CCZ27_06465.
- 2-Oxoadipate => Glutaryl-CoA. 2-Oxoadipate + CoA + NAD+ <=> Glutaryl-CoA + CO2 + NADH + H+ (R01933, EC 1.2.1.-). Catalysed by dihydrolipoyl dehydrogenase: lpdA, CCZ27_18725; 2-oxoglutarate dehydrogenase E2 component (dihydrolipoamide succinyltransferase): CCZ27_06465.
- 3-Methyl-2-oxobutanoic acid => 2-Methylpropanoyl-CoA. 3-Methyl-2-oxobutanoic acid + CoA + NAD+ <=> 2-Methylpropanoyl-CoA + CO2 + NADH + H+ (R01210, EC 1.2.1.25). Catalysed by dihydrolipoyl dehydrogenase: lpdA, CCZ27_18725.
- 2-Oxobutanoate <=> (S)-2-Aminobutanoate. (S)-2-Aminobutanoate + 2-Oxoglutarate <=> 2-Oxobutanoate + L-Glutamate (R10991, EC 2.6.1.42). Catalysed by branched-chain amino acid aminotransferase: CCZ27_13565.
- (S)-3-Methyl-2-oxopentanoic acid => (S)-2-Methylbutanoyl-CoA. (S)-3-Methyl-2-oxopentanoic acid + CoA + NAD+ <=> (S)-2-Methylbutanoyl-CoA + CO2 + NADH + H+ (R03171, EC 1.2.1.25). Catalysed by dihydrolipoyl dehydrogenase: lpdA, CCZ27_18725.
- alpha-Isopropylmalate => (2R,3S)-3-Isopropylmalate. (2R,3S)-3-Isopropylmalate <=> alpha-Isopropylmalate (R10170, EC 4.2.1.33). Catalysed by 3-isopropylmalate/(R)-2-methylmalate dehydratase large subunit: leuC; 3-isopropylmalate/(R)-2-methylmalate dehydratase small subunit: leuD.
- (2R,3S)-3-Isopropylmalate => 4-Methyl-2-oxopentanoate. (2R,3S)-3-Isopropylmalate + NAD+ <=> 4-Methyl-2-oxopentanoate + CO2 + NADH + H+ (R10052, EC 1.1.1.85). Catalysed by 3-isopropylmalate dehydrogenase: leuB.
- 4-Methyl-2-oxopentanoate <=> L-Leucine. L-Leucine + 2-Oxoglutarate <=> 4-Methyl-2-oxopentanoate + L-Glutamate (R01090, EC 2.6.1.42). Catalysed by branched-chain amino acid aminotransferase: CCZ27_13565.
- 4-Methyl-2-oxopentanoate => 3-Methylbutanoyl-CoA. 4-Methyl-2-oxopentanoate + CoA + NAD+ <=> 3-Methylbutanoyl-CoA + CO2 + NADH + H+ (R01651, EC 1.2.1.25). Catalysed by dihydrolipoyl dehydrogenase: lpdA, CCZ27_18725.
- 2-(2'-Methylthio)ethylmalic acid <=> 3-(2'-Methylthio)ethylmalic acid (R08620, EC 4.2.1.170). Catalysed by 3-isopropylmalate/(R)-2-methylmalate dehydratase large subunit: leuC.
- Links 2-Oxo-5-methylthiopentanoic acid and Homomethionine. 2-Oxo-5-methylthiopentanoic acid + L-Amino acid <=> Homomethionine + 2-Oxo acid (R08622, EC 2.6.1.-). Catalysed by branched-chain amino acid aminotransferase: CCZ27_13565.
- 2-(3'-Methylthio)propylmalic acid <=> 3-(3'-Methylthio)propylmalic acid (R08624, EC 4.2.1.170). Catalysed by 3-isopropylmalate/(R)-2-methylmalate dehydratase large subunit: leuC.
- Links 2-Oxo-6-methylthiohexanoic acid and Dihomomethionine. 2-Oxo-6-methylthiohexanoic acid + L-Amino acid <=> Dihomomethionine + 2-Oxo acid (R08626, EC 2.6.1.-). Catalysed by branched-chain amino acid aminotransferase: CCZ27_13565.
- 2-(4'-Methylthio)butylmalic acid <=> 3-(4'-Methylthio)butylmalic acid (R08628, EC 4.2.1.170). Catalysed by 3-isopropylmalate/(R)-2-methylmalate dehydratase large subunit: leuC.
- 2-(5'-Methylthio)pentylmalic acid <=> 3-(5'-Methylthio)pentylmalic acid (R08634, EC 4.2.1.170). Catalysed by 3-isopropylmalate/(R)-2-methylmalate dehydratase large subunit: leuC.
- 2-(6'-Methylthio)hexylmalic acid <=> 3-(6'-Methylthio)hexylmalic acid (R08641, EC 4.2.1.170). Catalysed by 3-isopropylmalate/(R)-2-methylmalate dehydratase large subunit: leuC.
- 2-(7'-Methylthio)heptylmalic acid <=> 3-(7'-Methylthio)heptylmalic acid (R08645, EC 4.2.1.170). Catalysed by 3-isopropylmalate/(R)-2-methylmalate dehydratase large subunit: leuC.

Modules complete in this genome:
- Valine/isoleucine biosynthesis, pyruvate => valine / 2-oxobutanoate => isoleucine (M00019)
- Ornithine biosynthesis, glutamate => ornithine (M00028)
- Citrate cycle, first carbon oxidation, oxaloacetate => 2-oxoglutarate (M00010)
- Citrate cycle, second carbon oxidation, 2-oxoglutarate => oxaloacetate (M00011)
- Leucine biosynthesis, 2-oxoisovalerate => 2-oxoisocaproate (M00432)
- Pyruvate oxidation, pyruvate => acetyl-CoA (M00307)
